v1 (niazchebuet/mazie_CH): Reactions with no subsystem (part 49 of 94)
Organism: Zea mays
2256 reactions and 3193 genes.

- Malonyl-[Acyl-Carrier Protein] + Cis-Delta17-C36-Acps ⇌ CO2 + Holo-Acp-Synthases + Cis-Delta19-3-Oxo-C38-Acps in the  Bundle sheath cytosol. MR00769[c], encoded by LOC100280787 or LOC100279707 or LOC100280787 or LOC103638222 or LOC100280787 or LOC542018 or LOC100280787 or GRMZM2G111677 or LOC100280787 or LOC100286138 or LOC100280787 or LOC100286138 or LOC100280787 or LOC100383498 or LOC100280787 or LOC100285592 or LOC100280787 or AC233893.1_FGP003 or LOC100280787 or LOC103640425 or LOC100280787 or LOC100501899 or LOC100280787 or LOC100191621 or LOC100280787 or LOC100283134 or LOC100280787 or LOC100280304 or LOC100280787 or LOC100279917 or LOC100280787 or LOC100382314 or LOC100280787 or LOC100382638 or LOC100280787 or LOC103630762 or LOC100280787 or LOC100192519 or LOC100280787 or LOC100274137 or LOC100280787 or LOC100285225 or LOC100280787 or LOC100501504 or LOC100280787 or LOC100191738 or LOC100280787 or LOC100272813 or LOC100280787 or LOC100283095 or LOC100280787 or LOC100280714 or LOC100280787 or LOC100193451 or LOC100280787 or LOC100283031 or LOC100280787 or LOC100191595 or LOC100280787 or LOC103633519 or LOC100280787 or LOC100281769 or LOC100280787 or LOC100286157 or LOC100280787 or LOC100284244 or LOC100280787 or LOC100281789 or LOC100279707 or LOC103638222 or LOC100279707 or LOC542018 or LOC100279707 or GRMZM2G111677 or LOC100279707 or LOC100286138 or LOC100279707 or LOC100286138 or LOC100279707 or LOC100383498 or LOC100279707 or LOC100285592 or LOC100279707 or AC233893.1_FGP003 or LOC100279707 or LOC103640425 or LOC100279707 or LOC100501899 or LOC100279707 or LOC100191621 or LOC100279707 or LOC100283134 or LOC100279707 or LOC100280304 or LOC100279707 or LOC100279917 or LOC100279707 or LOC100382314 or LOC100279707 or LOC100382638 or LOC100279707 or LOC103630762 or LOC100279707 or LOC100192519 or LOC100279707 or LOC100274137 or LOC100279707 or LOC100285225 or LOC100279707 or LOC100501504 or LOC100279707 or LOC100191738 or LOC100279707 or LOC100272813 or LOC100279707 or LOC100283095 or LOC100279707 or LOC100280714 or LOC100279707 or LOC100193451 or LOC100279707 or LOC100283031 or LOC100279707 or LOC100191595 or LOC100279707 or LOC103633519 or LOC100279707 or LOC100281769 or LOC100279707 or LOC100286157 or LOC100279707 or LOC100284244 or LOC100279707 or LOC100281789 or LOC103638222 or LOC542018 or LOC103638222 or GRMZM2G111677 or LOC103638222 or LOC100286138 or LOC103638222 or LOC100286138 or LOC103638222 or LOC100383498 or LOC103638222 or LOC100285592 or LOC103638222 or AC233893.1_FGP003 or LOC103638222 or LOC103640425 or LOC103638222 or LOC100501899 or LOC103638222 or LOC100191621 or LOC103638222 or LOC100283134 or LOC103638222 or LOC100280304 or LOC103638222 or LOC100279917 or LOC103638222 or LOC100382314 or LOC103638222 or LOC100382638 or LOC103638222 or LOC103630762 or LOC103638222 or LOC100192519 or LOC103638222 or LOC100274137 or LOC103638222 or LOC100285225 or LOC103638222 or LOC100501504 or LOC103638222 or LOC100191738 or LOC103638222 or LOC100272813 or LOC103638222 or LOC100283095 or LOC103638222 or LOC100280714 or LOC103638222 or LOC100193451 or LOC103638222 or LOC100283031 or LOC103638222 or LOC100191595 or LOC103638222 or LOC103633519 or LOC103638222 or LOC100281769 or LOC103638222 or LOC100286157 or LOC103638222 or LOC100284244 or LOC103638222 or LOC100281789 or LOC542018 or GRMZM2G111677 or LOC542018 or LOC100286138 or LOC542018 or LOC100286138 or LOC542018 or LOC100383498 or LOC542018 or LOC100285592 or LOC542018 or AC233893.1_FGP003 or LOC542018 or LOC103640425 or LOC542018 or LOC100501899 or LOC542018 or LOC100191621 or LOC542018 or LOC100283134 or LOC542018 or LOC100280304 or LOC542018 or LOC100279917 or LOC542018 or LOC100382314 or LOC542018 or LOC100382638 or LOC542018 or LOC103630762 or LOC542018 or LOC100192519 or LOC542018 or LOC100274137 or LOC542018 or LOC100285225 or LOC542018 or LOC100501504 or LOC542018 or LOC100191738 or LOC542018 or LOC100272813 or LOC542018 or LOC100283095 or LOC542018 or LOC100280714 or LOC542018 or LOC100193451 or LOC542018 or LOC100283031 or LOC542018 or LOC100191595 or LOC542018 or LOC103633519 or LOC542018 or LOC100281769 or LOC542018 or LOC100286157 or LOC542018 or LOC100284244 or LOC542018 or LOC100281789 or GRMZM2G111677 or LOC100286138 or GRMZM2G111677 or LOC100286138 or GRMZM2G111677 or LOC100383498 or GRMZM2G111677 or LOC100285592 or GRMZM2G111677 or AC233893.1_FGP003 or GRMZM2G111677 or LOC103640425 or GRMZM2G111677 or LOC100501899 or GRMZM2G111677 or LOC100191621 or GRMZM2G111677 or LOC100283134 or GRMZM2G111677 or LOC100280304 or GRMZM2G111677 or LOC100279917 or GRMZM2G111677 or LOC100382314 or GRMZM2G111677 or LOC100382638 or GRMZM2G111677 or LOC103630762 or GRMZM2G111677 or LOC100192519 or GRMZM2G111677 or LOC100274137 or GRMZM2G111677 or LOC100285225 or GRMZM2G111677 or LOC100501504 or GRMZM2G111677 or LOC100191738 or GRMZM2G111677 or LOC100272813 or GRMZM2G111677 or LOC100283095 or GRMZM2G111677 or LOC100280714 or GRMZM2G111677 or LOC100193451 or GRMZM2G111677 or LOC100283031 or GRMZM2G111677 or LOC100191595 or GRMZM2G111677 or LOC103633519 or GRMZM2G111677 or LOC100281769 or GRMZM2G111677 or LOC100286157 or GRMZM2G111677 or LOC100284244 or GRMZM2G111677 or LOC100281789 or LOC100286138 or LOC100286138 or LOC100286138 or LOC100383498 or LOC100286138 or LOC100285592 or LOC100286138 or AC233893.1_FGP003 or LOC100286138 or LOC103640425 or LOC100286138 or LOC100501899 or LOC100286138 or LOC100191621 or LOC100286138 or LOC100283134 or LOC100286138 or LOC100280304 or LOC100286138 or LOC100279917 or LOC100286138 or LOC100382314 or LOC100286138 or LOC100382638 or LOC100286138 or LOC103630762 or LOC100286138 or LOC100192519 or LOC100286138 or LOC100274137 or LOC100286138 or LOC100285225 or LOC100286138 or LOC100501504 or LOC100286138 or LOC100191738 or LOC100286138 or LOC100272813 or LOC100286138 or LOC100283095 or LOC100286138 or LOC100280714 or LOC100286138 or LOC100193451 or LOC100286138 or LOC100283031 or LOC100286138 or LOC100191595 or LOC100286138 or LOC103633519 or LOC100286138 or LOC100281769 or LOC100286138 or LOC100286157 or LOC100286138 or LOC100284244 or LOC100286138 or LOC100281789 or LOC100286138 or LOC100383498 or LOC100286138 or LOC100285592 or LOC100286138 or AC233893.1_FGP003 or LOC100286138 or LOC103640425 or LOC100286138 or LOC100501899 or LOC100286138 or LOC100191621 or LOC100286138 or LOC100283134 or LOC100286138 or LOC100280304 or LOC100286138 or LOC100279917 or LOC100286138 or LOC100382314 or LOC100286138 or LOC100382638 or LOC100286138 or LOC103630762 or LOC100286138 or LOC100192519 or LOC100286138 or LOC100274137 or LOC100286138 or LOC100285225 or LOC100286138 or LOC100501504 or LOC100286138 or LOC100191738 or LOC100286138 or LOC100272813 or LOC100286138 or LOC100283095 or LOC100286138 or LOC100280714 or LOC100286138 or LOC100193451 or LOC100286138 or LOC100283031 or LOC100286138 or LOC100191595 or LOC100286138 or LOC103633519 or LOC100286138 or LOC100281769 or LOC100286138 or LOC100286157 or LOC100286138 or LOC100284244 or LOC100286138 or LOC100281789 or LOC100383498 or LOC100285592 or LOC100383498 or AC233893.1_FGP003 or LOC100383498 or LOC103640425 or LOC100383498 or LOC100501899 or LOC100383498 or LOC100191621 or LOC100383498 or LOC100283134 or LOC100383498 or LOC100280304 or LOC100383498 or LOC100279917 or LOC100383498 or LOC100382314 or LOC100383498 or LOC100382638 or LOC100383498 or LOC103630762 or LOC100383498 or LOC100192519 or LOC100383498 or LOC100274137 or LOC100383498 or LOC100285225 or LOC100383498 or LOC100501504 or LOC100383498 or LOC100191738 or LOC100383498 or LOC100272813 or LOC100383498 or LOC100283095 or LOC100383498 or LOC100280714 or LOC100383498 or LOC100193451 or LOC100383498 or LOC100283031 or LOC100383498 or LOC100191595 or LOC100383498 or LOC103633519 or LOC100383498 or LOC100281769 or LOC100383498 or LOC100286157 or LOC100383498 or LOC100284244 or LOC100383498 or LOC100281789 or LOC100285592 or AC233893.1_FGP003 or LOC100285592 or LOC103640425 or LOC100285592 or LOC100501899 or LOC100285592 or LOC100191621 or LOC100285592 or LOC100283134 or LOC100285592 or LOC100280304 or LOC100285592 or LOC100279917 or LOC100285592 or LOC100382314 or LOC100285592 or LOC100382638 or LOC100285592 or LOC103630762 or LOC100285592 or LOC100192519 or LOC100285592 or LOC100274137 or LOC100285592 or LOC100285225 or LOC100285592 or LOC100501504 or LOC100285592 or LOC100191738 or LOC100285592 or LOC100272813 or LOC100285592 or LOC100283095 or LOC100285592 or LOC100280714 or LOC100285592 or LOC100193451 or LOC100285592 or LOC100283031 or LOC100285592 or LOC100191595 or LOC100285592 or LOC103633519 or LOC100285592 or LOC100281769 or LOC100285592 or LOC100286157 or LOC100285592 or LOC100284244 or LOC100285592 or LOC100281789 or AC233893.1_FGP003 or LOC103640425 or AC233893.1_FGP003 or LOC100501899 or AC233893.1_FGP003 or LOC100191621 or AC233893.1_FGP003 or LOC100283134 or AC233893.1_FGP003 or LOC100280304 or AC233893.1_FGP003 or LOC100279917 or AC233893.1_FGP003 or LOC100382314 or AC233893.1_FGP003 or LOC100382638 or AC233893.1_FGP003 or LOC103630762 or AC233893.1_FGP003 or LOC100192519 or AC233893.1_FGP003 or LOC100274137 or AC233893.1_FGP003 or LOC100285225 or AC233893.1_FGP003 or LOC100501504 or AC233893.1_FGP003 or LOC100191738 or AC233893.1_FGP003 or LOC100272813 or AC233893.1_FGP003 or LOC100283095 or AC233893.1_FGP003 or LOC100280714 or AC233893.1_FGP003 or LOC100193451 or AC233893.1_FGP003 or LOC100283031 or AC233893.1_FGP003 or LOC100191595 or AC233893.1_FGP003 or LOC103633519 or AC233893.1_FGP003 or LOC100281769 or AC233893.1_FGP003 or LOC100286157 or AC233893.1_FGP003 or LOC100284244 or AC233893.1_FGP003 or LOC100281789 or LOC103640425 or LOC100501899 or LOC103640425 or LOC100191621 or LOC103640425 or LOC100283134 or LOC103640425 or LOC100280304 or LOC103640425 or LOC100279917 or LOC103640425 or LOC100382314 or LOC103640425 or LOC100382638 or LOC103640425 or LOC103630762 or LOC103640425 or LOC100192519 or LOC103640425 or LOC100274137 or LOC103640425 or LOC100285225 or LOC103640425 or LOC100501504 or LOC103640425 or LOC100191738 or LOC103640425 or LOC100272813 or LOC103640425 or LOC100283095 or LOC103640425 or LOC100280714 or LOC103640425 or LOC100193451 or LOC103640425 or LOC100283031 or LOC103640425 or LOC100191595 or LOC103640425 or LOC103633519 or LOC103640425 or LOC100281769 or LOC103640425 or LOC100286157 or LOC103640425 or LOC100284244 or LOC103640425 or LOC100281789 or LOC100501899 or LOC100191621 or LOC100501899 or LOC100283134 or LOC100501899 or LOC100280304 or LOC100501899 or LOC100279917 or LOC100501899 or LOC100382314 or LOC100501899 or LOC100382638 or LOC100501899 or LOC103630762 or LOC100501899 or LOC100192519 or LOC100501899 or LOC100274137 or LOC100501899 or LOC100285225 or LOC100501899 or LOC100501504 or LOC100501899 or LOC100191738 or LOC100501899 or LOC100272813 or LOC100501899 or LOC100283095 or LOC100501899 or LOC100280714 or LOC100501899 or LOC100193451 or LOC100501899 or LOC100283031 or LOC100501899 or LOC100191595 or LOC100501899 or LOC103633519 or LOC100501899 or LOC100281769 or LOC100501899 or LOC100286157 or LOC100501899 or LOC100284244 or LOC100501899 or LOC100281789 or LOC100191621 or LOC100283134 or LOC100191621 or LOC100280304 or LOC100191621 or LOC100279917 or LOC100191621 or LOC100382314 or LOC100191621 or LOC100382638 or LOC100191621 or LOC103630762 or LOC100191621 or LOC100192519 or LOC100191621 or LOC100274137 or LOC100191621 or LOC100285225 or LOC100191621 or LOC100501504 or LOC100191621 or LOC100191738 or LOC100191621 or LOC100272813 or LOC100191621 or LOC100283095 or LOC100191621 or LOC100280714 or LOC100191621 or LOC100193451 or LOC100191621 or LOC100283031 or LOC100191621 or LOC100191595 or LOC100191621 or LOC103633519 or LOC100191621 or LOC100281769 or LOC100191621 or LOC100286157 or LOC100191621 or LOC100284244 or LOC100191621 or LOC100281789 or LOC100283134 or LOC100280304 or LOC100283134 or LOC100279917 or LOC100283134 or LOC100382314 or LOC100283134 or LOC100382638 or LOC100283134 or LOC103630762 or LOC100283134 or LOC100192519 or LOC100283134 or LOC100274137 or LOC100283134 or LOC100285225 or LOC100283134 or LOC100501504 or LOC100283134 or LOC100191738 or LOC100283134 or LOC100272813 or LOC100283134 or LOC100283095 or LOC100283134 or LOC100280714 or LOC100283134 or LOC100193451 or LOC100283134 or LOC100283031 or LOC100283134 or LOC100191595 or LOC100283134 or LOC103633519 or LOC100283134 or LOC100281769 or LOC100283134 or LOC100286157 or LOC100283134 or LOC100284244 or LOC100283134 or LOC100281789 or LOC100280304 or LOC100279917 or LOC100280304 or LOC100382314 or LOC100280304 or LOC100382638 or LOC100280304 or LOC103630762 or LOC100280304 or LOC100192519 or LOC100280304 or LOC100274137 or LOC100280304 or LOC100285225 or LOC100280304 or LOC100501504 or LOC100280304 or LOC100191738 or LOC100280304 or LOC100272813 or LOC100280304 or LOC100283095 or LOC100280304 or LOC100280714 or LOC100280304 or LOC100193451 or LOC100280304 or LOC100283031 or LOC100280304 or LOC100191595 or LOC100280304 or LOC103633519 or LOC100280304 or LOC100281769 or LOC100280304 or LOC100286157 or LOC100280304 or LOC100284244 or LOC100280304 or LOC100281789 or LOC100279917 or LOC100382314 or LOC100279917 or LOC100382638 or LOC100279917 or LOC103630762 or LOC100279917 or LOC100192519 or LOC100279917 or LOC100274137 or LOC100279917 or LOC100285225 or LOC100279917 or LOC100501504 or LOC100279917 or LOC100191738 or LOC100279917 or LOC100272813 or LOC100279917 or LOC100283095 or LOC100279917 or LOC100280714 or LOC100279917 or LOC100193451 or LOC100279917 or LOC100283031 or LOC100279917 or LOC100191595 or LOC100279917 or LOC103633519 or LOC100279917 or LOC100281769 or LOC100279917 or LOC100286157 or LOC100279917 or LOC100284244 or LOC100279917 or LOC100281789 or LOC100382314 or LOC100382638 or LOC100382314 or LOC103630762 or LOC100382314 or LOC100192519 or LOC100382314 or LOC100274137 or LOC100382314 or LOC100285225 or LOC100382314 or LOC100501504 or LOC100382314 or LOC100191738 or LOC100382314 or LOC100272813 or LOC100382314 or LOC100283095 or LOC100382314 or LOC100280714 or LOC100382314 or LOC100193451 or LOC100382314 or LOC100283031 or LOC100382314 or LOC100191595 or LOC100382314 or LOC103633519 or LOC100382314 or LOC100281769 or LOC100382314 or LOC100286157 or LOC100382314 or LOC100284244 or LOC100382314 or LOC100281789 or LOC100382638 or LOC103630762 or LOC100382638 or LOC100192519 or LOC100382638 or LOC100274137 or LOC100382638 or LOC100285225 or LOC100382638 or LOC100501504 or LOC100382638 or LOC100191738 or LOC100382638 or LOC100272813 or LOC100382638 or LOC100283095 or LOC100382638 or LOC100280714 or LOC100382638 or LOC100193451 or LOC100382638 or LOC100283031 or LOC100382638 or LOC100191595 or LOC100382638 or LOC103633519 or LOC100382638 or LOC100281769 or LOC100382638 or LOC100286157 or LOC100382638 or LOC100284244 or LOC100382638 or LOC100281789 or LOC103630762 or LOC100192519 or LOC103630762 or LOC100274137 or LOC103630762 or LOC100285225 or LOC103630762 or LOC100501504 or LOC103630762 or LOC100191738 or LOC103630762 or LOC100272813 or LOC103630762 or LOC100283095 or LOC103630762 or LOC100280714 or LOC103630762 or LOC100193451 or LOC103630762 or LOC100283031 or LOC103630762 or LOC100191595 or LOC103630762 or LOC103633519 or LOC103630762 or LOC100281769 or LOC103630762 or LOC100286157 or LOC103630762 or LOC100284244 or LOC103630762 or LOC100281789 or LOC100192519 or LOC100274137 or LOC100192519 or LOC100285225 or LOC100192519 or LOC100501504 or LOC100192519 or LOC100191738 or LOC100192519 or LOC100272813 or LOC100192519 or LOC100283095 or LOC100192519 or LOC100280714 or LOC100192519 or LOC100193451 or LOC100192519 or LOC100283031 or LOC100192519 or LOC100191595 or LOC100192519 or LOC103633519 or LOC100192519 or LOC100281769 or LOC100192519 or LOC100286157 or LOC100192519 or LOC100284244 or LOC100192519 or LOC100281789 or LOC100274137 or LOC100285225 or LOC100274137 or LOC100501504 or LOC100274137 or LOC100191738 or LOC100274137 or LOC100272813 or LOC100274137 or LOC100283095 or LOC100274137 or LOC100280714 or LOC100274137 or LOC100193451 or LOC100274137 or LOC100283031 or LOC100274137 or LOC100191595 or LOC100274137 or LOC103633519 or LOC100274137 or LOC100281769 or LOC100274137 or LOC100286157 or LOC100274137 or LOC100284244 or LOC100274137 or LOC100281789 or LOC100285225 or LOC100501504 or LOC100285225 or LOC100191738 or LOC100285225 or LOC100272813 or LOC100285225 or LOC100283095 or LOC100285225 or LOC100280714 or LOC100285225 or LOC100193451 or LOC100285225 or LOC100283031 or LOC100285225 or LOC100191595 or LOC100285225 or LOC103633519 or LOC100285225 or LOC100281769 or LOC100285225 or LOC100286157 or LOC100285225 or LOC100284244 or LOC100285225 or LOC100281789 or LOC100501504 or LOC100191738 or LOC100501504 or LOC100272813 or LOC100501504 or LOC100283095 or LOC100501504 or LOC100280714 or LOC100501504 or LOC100193451 or LOC100501504 or LOC100283031 or LOC100501504 or LOC100191595 or LOC100501504 or LOC103633519 or LOC100501504 or LOC100281769 or LOC100501504 or LOC100286157 or LOC100501504 or LOC100284244 or LOC100501504 or LOC100281789 or LOC100191738 or LOC100272813 or LOC100191738 or LOC100283095 or LOC100191738 or LOC100280714 or LOC100191738 or LOC100193451 or LOC100191738 or LOC100283031 or LOC100191738 or LOC100191595 or LOC100191738 or LOC103633519 or LOC100191738 or LOC100281769 or LOC100191738 or LOC100286157 or LOC100191738 or LOC100284244 or LOC100191738 or LOC100281789 or LOC100272813 or LOC100283095 or LOC100272813 or LOC100280714 or LOC100272813 or LOC100193451 or LOC100272813 or LOC100283031 or LOC100272813 or LOC100191595 or LOC100272813 or LOC103633519 or LOC100272813 or LOC100281769 or LOC100272813 or LOC100286157 or LOC100272813 or LOC100284244 or LOC100272813 or LOC100281789 or LOC100283095 or LOC100280714 or LOC100283095 or LOC100193451 or LOC100283095 or LOC100283031 or LOC100283095 or LOC100191595 or LOC100283095 or LOC103633519 or LOC100283095 or LOC100281769 or LOC100283095 or LOC100286157 or LOC100283095 or LOC100284244 or LOC100283095 or LOC100281789 or LOC100280714 or LOC100193451 or LOC100280714 or LOC100283031 or LOC100280714 or LOC100191595 or LOC100280714 or LOC103633519 or LOC100280714 or LOC100281769 or LOC100280714 or LOC100286157 or LOC100280714 or LOC100284244 or LOC100280714 or LOC100281789 or LOC100193451 or LOC100283031 or LOC100193451 or LOC100191595 or LOC100193451 or LOC103633519 or LOC100193451 or LOC100281769 or LOC100193451 or LOC100286157 or LOC100193451 or LOC100284244 or LOC100193451 or LOC100281789 or LOC100283031 or LOC100191595 or LOC100283031 or LOC103633519 or LOC100283031 or LOC100281769 or LOC100283031 or LOC100286157 or LOC100283031 or LOC100284244 or LOC100283031 or LOC100281789 or LOC100191595 or LOC103633519 or LOC100191595 or LOC100281769 or LOC100191595 or LOC100286157 or LOC100191595 or LOC100284244 or LOC100191595 or LOC100281789 or LOC103633519 or LOC100281769 or LOC103633519 or LOC100286157 or LOC103633519 or LOC100284244 or LOC103633519 or LOC100281789 or LOC100281769 or LOC100286157 or LOC100281769 or LOC100284244 or LOC100281769 or LOC100281789 or LOC100286157 or LOC100284244 or LOC100286157 or LOC100281789 or LOC100284244 or LOC100281789.
- NADPH + Cis-Delta19-3-Oxo-C38-Acps ⇌ NADP + Cis-Delta19-3-Hydroxyc38-Acps in the  Bundle sheath cytosol. MR00771[c], encoded by LOC100273168 or LOC100272980 or LOC100273168 or LOC100272980 or LOC100273168 or LOC100274506 or LOC100273168 or LOC103646607 or LOC100272980 or LOC100272980 or LOC100272980 or LOC100274506 or LOC100272980 or LOC103646607 or LOC100272980 or LOC100274506 or LOC100272980 or LOC103646607 or LOC100274506 or LOC103646607.